FA synthesis - cytosolic in Homo sapiens
Subsystem of S1SBMLmodel (MolecularBioinformatics/NAD-GSMM), a genome-scale metabolic model of Homo sapiens. It holds 32 reactions and 3 genes.

reaction | equation | compartment | EC | gene rule | PMID
ACCOAC ATP + Acetyl-CoA + HCO3- --> ADP + Orthophosphate + Malonyl-CoA | Acetyl-CoA + ATP + HCO3- => ADP + H + Orthophosphate + Malonyl-CoA | unknownCompartment1 | 6.4.1.2 | ACACA or ACACB | -
MCOATA Malonyl-CoA + Acyl-carrier protein --> CoA + Malonyl-[acyl-carrier protein] | Malonyl-CoA + acyl carrier protein <=> CoA + Malonyl-[acyl-carrier protein] | unknownCompartment1 | 2.3.1.39 | FASN | -
r0678 Acetyl-[acyl-carrier protein] + Malonyl-[acyl-carrier protein] --> Acetoacetyl-[acp] + CO2 + Acyl-carrier protein | H + Malonyl-[acyl-carrier protein] + Acetyl-ACP => CO2 + acyl carrier protein + Acetoacetyl-ACP | unknownCompartment1 | 2.3.1.85 | FASN | -
ACOATA Acetyl-CoA + Acyl-carrier protein --> CoA + Acetyl-[acyl-carrier protein] | Acetyl-CoA + acyl carrier protein => CoA + Acetyl-ACP | unknownCompartment1 | 2.3.1.38 | FASN | -
r0691 (3R)-3-Hydroxybutanoyl-[acyl-carrier protein] + NADP+ --> Acetoacetyl-[acp] + NADPH + H+ | NADP + (R)-3-Hydroxybutanoyl-ACP <=> H + NADPH + Acetoacetyl-ACP | unknownCompartment1 | 2.3.1.85 | FASN | -
r0760 Butyryl-[acp] + Malonyl-[acyl-carrier protein] --> 3-Oxohexanoyl-[acp] + CO2 + Acyl-carrier protein | H + Malonyl-[acyl-carrier protein] + Butyryl-ACP => CO2 + acyl carrier protein + 3-Oxohexanoyl-ACP | unknownCompartment1 | 2.3.1.85 | FASN | -
r0761 (R)-3-Hydroxyhexanoyl-[acp] + NADP+ --> 3-Oxohexanoyl-[acp] + NADPH + H+ | NADP + D-3-Hydroxyhexanoyl-ACP <=> H + NADPH + 3-Oxohexanoyl-ACP | unknownCompartment1 | 2.3.1.85 | FASN | -
r0764 Hexanoyl-[acp] + Malonyl-[acyl-carrier protein] --> 3-Oxooctanoyl-[acp] + CO2 + Acyl-carrier protein | H + Malonyl-[acyl-carrier protein] + Hexanoyl-ACP => CO2 + acyl carrier protein + 3-Oxooctanoyl-ACP | unknownCompartment1 | 2.3.1.85 | FASN | -
r0694 (3R)-3-Hydroxyoctanoyl-[acyl-carrier protein] + NADP+ --> 3-Oxooctanoyl-[acp] + NADPH + H+ | NADP + (R)-3-Hydroxyoctanoyl-ACP <=> H + NADPH + 3-Oxooctanoyl-ACP | unknownCompartment1 | 2.3.1.85 | FASN | -
r0766 Octanoyl-[acp] + Malonyl-[acyl-carrier protein] --> 3-Oxodecanoyl-[acp] + CO2 + Acyl-carrier protein | H + Malonyl-[acyl-carrier protein] + Octanoyl-ACP => CO2 + acyl carrier protein + 3-Oxodecanoyl-ACP | unknownCompartment1 | 2.3.1.85 | FASN | -
r0692 (3R)-3-Hydroxydecanoyl-[acyl-carrier protein] + NADP+ --> 3-Oxodecanoyl-[acp] + NADPH | NADP + (R)-3-Hydroxydecanoyl-ACP <=> H + NADPH + 3-Oxodecanoyl-ACP | unknownCompartment1 | 2.3.1.85 | FASN | -
r0768 Decanoyl-[acp] + Malonyl-[acyl-carrier protein] --> 3-Oxododecanoyl-[acp] + CO2 + Acyl-carrier protein | H + Malonyl-[acyl-carrier protein] + Decanoyl-ACP => CO2 + acyl carrier protein + 3-Oxododecanoyl-ACP | unknownCompartment1 | 2.3.1.85 | FASN | -
r0769 (R)-3-Hydroxydodecanoyl-[acp] + NADP+ --> 3-Oxododecanoyl-[acp] + NADPH + H+ | NADP + D-3-Hydroxydodecanoyl-ACP <=> H + NADPH + 3-Oxododecanoyl-ACP | unknownCompartment1 | 2.3.1.85 | FASN | -
r0713 Dodecanoyl-[acyl-carrier protein] + Malonyl-[acyl-carrier protein] --> 3-Oxotetradecanoyl-[acp] + CO2 + Acyl-carrier protein | H + Malonyl-[acyl-carrier protein] + Dodecanoyl-ACP => CO2 + acyl carrier protein + 3-Oxotetradecanoyl-ACP | unknownCompartment1 | 2.3.1.85 | FASN | -
r0701 (3R)-3-Hydroxytetradecanoyl-[acyl-carrier protein] + NADP+ --> 3-Oxotetradecanoyl-[acp] + NADPH + H+ | NADP + (R)-3-Hydroxytetradecanoyl-ACP <=> NADPH + 3-Oxotetradecanoyl-ACP | unknownCompartment1 | 2.3.1.85 | FASN | -
r0772 Tetradecanoyl-[acp] + Malonyl-[acyl-carrier protein] --> 3-Oxohexadecanoyl-[acp] + CO2 + Acyl-carrier protein | H + Malonyl-[acyl-carrier protein] + Myristoyl-ACP => CO2 + acyl carrier protein + 3-Oxohexadecanoyl-ACP | unknownCompartment1 | 2.3.1.85 | FASN | -
r0696 (3R)-3-Hydroxypalmitoyl-[acyl-carrier protein] + NADP+ --> 3-Oxohexadecanoyl-[acp] + NADPH + H+ | NADP + (R)-3-Hydroxypalmitoyl-ACP <=> H + NADPH + 3-Oxohexadecanoyl-ACP | unknownCompartment1 | 2.3.1.85 | FASN | -
r0681 3R)-3-Hydroxybutanoyl-[acyl-carrier protein] --> But-2-enoyl-[acyl-carrier protein] + H2O | (R)-3-Hydroxybutanoyl-ACP <=> H2O + But-2-enoyl-ACP | unknownCompartment1 | 2.3.1.85 | FASN | -
r0682 Butyryl-[acp] + NADP+ --> But-2-enoyl-[acyl-carrier protein] + NADPH + H+ | NADP + Butyryl-ACP <=> H + NADPH + But-2-enoyl-ACP | unknownCompartment1 | 2.3.1.85 | FASN | -
r0762 (R)-3-Hydroxyhexanoyl-[acp] --> trans-Hex-2-enoyl-[acp] + H2O | D-3-Hydroxyhexanoyl-ACP <=> H2O + (2E)-Hexenoyl-ACP | unknownCompartment1 | 2.3.1.85 | FASN | -
r0763 Hexanoyl-[acp] + NADP+ --> trans-Hex-2-enoyl-[acp] + NADPH + H+ | NADP + Hexanoyl-ACP <=> H + NADPH + (2E)-Hexenoyl-ACP | unknownCompartment1 | 2.3.1.85 | FASN | -
r0695 (3R)-3-Hydroxyoctanoyl-[acyl-carrier protein] --> trans-Oct-2-enoyl-[acp] + H2O | (R)-3-Hydroxyoctanoyl-ACP <=> H2O + (2E)-Octenoyl-ACP | unknownCompartment1 | 2.3.1.85 | FASN | -
r0765 Octanoyl-[acp] + NADP+ --> trans-Oct-2-enoyl-[acp] + NADPH + H+ | NADP + Octanoyl-ACP <=> H + NADPH + (2E)-Octenoyl-ACP | unknownCompartment1 | 2.3.1.85 | FASN | -
r0693 (3R)-3-Hydroxydecanoyl-[acyl-carrier protein] --> trans-Dec-2-enoyl-[acp] + H2O | (R)-3-Hydroxydecanoyl-ACP <=> H2O + (2E)-Decenoyl-ACP | unknownCompartment1 | 2.3.1.85 | FASN | -
r0767 Decanoyl-[acp] + NADP+ --> trans-Dec-2-enoyl-[acp] + NADPH + H+ | NADP + Decanoyl-ACP <=> H + NADPH + (2E)-Decenoyl-ACP | unknownCompartment1 | 2.3.1.85 | FASN | -
r0770 (R)-3-Hydroxydodecanoyl-[acp] --> trans-Dodec-2-enoyl-[acp] + H2O | D-3-Hydroxydodecanoyl-ACP <=> H2O + (2E)-Dodecenoyl-ACP | unknownCompartment1 | 2.3.1.85 | FASN | -
r0712 Dodecanoyl-[acyl-carrier protein] + NADP+ --> trans-Dodec-2-enoyl-[acp] + NADPH + H+ | NADP + Dodecanoyl-ACP <=> H + NADPH + (2E)-Dodecenoyl-ACP | unknownCompartment1 | 2.3.1.85 | FASN | -
r0702 (3R)-3-Hydroxytetradecanoyl-[acyl-carrier protein] --> trans-Tetradec-2-enoyl-[acp] + H2O | (R)-3-Hydroxytetradecanoyl-ACP <=> H2O + (2E)-Tetradecenoyl-ACP | unknownCompartment1 | 2.3.1.85 | FASN | -
r0771 Tetradecanoyl-[acp] + NADP+ --> trans-Tetradec-2-enoyl-[acp] + NADPH + H+ | NADP + Myristoyl-ACP <=> H + NADPH + (2E)-Tetradecenoyl-ACP | unknownCompartment1 | 2.3.1.85 | FASN | -
r0697 (3R)-3-Hydroxypalmitoyl-[acyl-carrier protein] --> trans-Hexadec-2-enoyl-[acp] + H2O | (R)-3-Hydroxypalmitoyl-ACP <=> H2O + (2E)-Hexadecenoyl-ACP | unknownCompartment1 | 2.3.1.85 | FASN | -
r0773 Hexadecanoyl-[acp] + NADP+ --> trans-Hexadec-2-enoyl-[acp] + NADPH + H+ | NADP + Palmitoyl-ACP <=> H + NADPH + (2E)-Hexadecenoyl-ACP | unknownCompartment1 | 2.3.1.85 | FASN | -
FA160ACPH Hexadecanoyl-[acp] + H2O --> Acyl-carrier protein + Hexadecanoic acid | H2O + Palmitoyl-ACP => H + Hexadecanoic acid + acyl carrier protein | unknownCompartment1 | 3.1.2.14 | FASN | -